Path2Models BMID000000140818: Tyrosine metabolism
Organism: Bacillus cereus (strain Q1)
19 reactions and 24 genes.
The model assigns no subsystems; reactions are grouped by the KEGG pathway of their KEGG reaction, so a group may be only a fragment of its pathway. Arrows are two-way because the pipeline did not curate directions.

reaction | equation | compartment | EC | gene rule | PMID
MNXR4910_i: Succinate-semialdehyde:NADP+ oxidoreductase | 2 H(+) + succinate(2-) + NADPH ⇌ 4-oxobutanoate + H2O + NADP(+) | intracellular | 1.2.1.16, 1.2.1.79 | BCQ_0378 or MetaCyc_GJ7M_368_MONOMER | -
MNXR4909_i: Succinate-semialdehyde:NAD+ oxidoreductase | 2 H(+) + NADH(2-) + succinate(2-) ⇌ 4-oxobutanoate + H2O + NAD(+) | intracellular | 1.2.1.16, 1.2.1.24 | BCQ_0378 | -
MNXR111_i: 3,4-dihydroxyphenylethyleneglycol:NAD+ oxidoreductase | 3,4-dihydroxyphenylethyleneglycol + NAD(+) ⇌ H(+) + NADH(2-) + 3,4-dihydroxymandelaldehyde | intracellular | 1.1.1.1 | BCQ_2203 or BCQ_2464 or BCQ_2941 or BCQ_3303 or BCQ_4155 or BCQ_PI181 or MetaCyc_GJ7M_2190_MONOMER or MetaCyc_GJ7M_4143_MONOMER | -
MNXR54918_i: 4-[(1R)-2-Amino-1-hydroxyethyl]-1,2-benzenediol:oxygen oxidoreductase(deaminating)(flavin-containing) | H(+) + H2O + dioxygen + noradrenaline ⇌ H(+) + NH4(+) + 3,4-dihydroxymandelaldehyde + hydrogen peroxide | intracellular | 1.4.3.4 | BCQ_1915 or BCQ_2015 or MetaCyc_GJ7M_2002_MONOMER | -
MNXR54917_i: 4-[(1R)-1-Hydroxy-2-(methylamino)ethyl]-1,2-benzenediol:oxygen oxidoreductase(deaminating)(flavin-containing) | H2O + R-adrenaline + dioxygen ⇌ 3,4-dihydroxymandelaldehyde + hydrogen peroxide + methylammonium | intracellular | 1.4.3.4 | BCQ_1915 or BCQ_2015 or MetaCyc_GJ7M_2002_MONOMER | -
MNXR56292_i: L-Metanephrine:oxygen oxidoreductase (deaminating) (flavin-containing) | H(+) + H2O + dioxygen + Metanephrine ⇌ H(+) + 3-methoxy-4-hydroxyphenylglycolaldehyde + hydrogen peroxide + methylammonium | intracellular | 1.4.3.4 | BCQ_1915 or BCQ_2015 or MetaCyc_GJ7M_2002_MONOMER | -
MNXR55694_i: L-Normetanephrine:oxygen oxidoreductase (deaminating) (copper-containing) | H2O + dioxygen + L-Normetanephrine ⇌ NH4(+) + 3-methoxy-4-hydroxyphenylglycolaldehyde + hydrogen peroxide | intracellular | 1.4.3.4 | BCQ_1915 or BCQ_2015 or MetaCyc_GJ7M_2002_MONOMER | -
MNXR222_i: 4-(2-Aminoethyl)-1,2-benzenediol:oxygen oxidoreductase(deaminating)(flavin-containing) | H2O + dopamine + dioxygen ⇌ 3,4-dihydroxyphenylacetaldehyde + NH4(+) + hydrogen peroxide | intracellular | 1.4.3.21, 1.4.3.4, 1.4.3.6, 1.4.9.2 | BCQ_1915 or BCQ_2015 or MetaCyc_GJ7M_2002_MONOMER | -
MNXR179_i: 3-Methoxytyramine:oxygen oxidoreductase (deaminating) (copper-containing) | H2O + 3-methoxytyramine + dioxygen ⇌ NH4(+) + hydrogen peroxide + (4-hydroxy-3-methoxyphenyl)acetaldehyde | intracellular | 1.4.3.4 | BCQ_1915 or BCQ_2015 | -
MNXR5174_i: Tyramine:oxygen oxidoreductase(deaminating)(flavin-containing) | H2O + dioxygen + tyramine ⇌ NH4(+) + hydrogen peroxide + (4-hydroxyphenyl)acetaldehyde | intracellular | 1.4.3.21, 1.4.3.22, 1.4.3.4, 1.4.3.6, 1.4.9.2 | BCQ_1915 or BCQ_2015 | -
MNXR15629_i: 4-Hydroxyphenylethanol:NAD+ oxidoreductase | H(+) + NADH(2-) + (4-hydroxyphenyl)acetaldehyde ⇌ 2-(4-hydroxyphenyl)ethanol + NAD(+) | intracellular | 1.1.1.1, 1.1.1.90 | MetaCyc_GJ7M_2190_MONOMER or MetaCyc_GJ7M_4143_MONOMER | -
MNXR14134_i: L-Tyrosine:oxygen oxidoreductase (deaminating) | H(+) + H2O + dioxygen + L-tyrosine zwitterion ⇌ H(+) + NH4(+) + 3-(4-hydroxyphenyl)pyruvate + hydrogen peroxide | intracellular | 1.4.3.2 | BCQ_1587 or BCQ_1614 or BCQ_2785 | -
MNXR120_i: 4-Hydroxyphenylpyruvate:oxygen oxidoreductase (hydroxylating,decarboxylating) | CO(2) + homogentisate ⇌ 3-(4-hydroxyphenyl)pyruvate + dioxygen | intracellular | 1.13.11.27 | BCQ_0256 or MetaCyc_GJ7M_252_MONOMER | -
MNXR32524_i: L-tyrosine:2-oxoglutarate aminotransferase | 2-oxoglutarate + L-tyrosine zwitterion ⇌ 3-(4-hydroxyphenyl)pyruvate + L-glutamate | intracellular | 2.6.1.1, 2.6.1.5, 2.6.1.57, 2.6.1.9 | BCQ_1614 or BCQ_1587 or BCQ_2785 | -
MNXR18726_i: L-tyrosine:pyruvate aminotransferase | pyruvate + L-tyrosine zwitterion ⇌ 3-(4-hydroxyphenyl)pyruvate + L-alanine zwitterion | intracellular | 2.6.1.58 | BCQ_1587 or BCQ_1614 or BCQ_2785 | -
MNXR2959_i: Homogentisate:oxygen 1,2-oxidoreductase (decyclizing) | H(+) + 4-maleylacetoacetate ⇌ homogentisate + dioxygen | intracellular | 1.13.11.5 | BCQ_0258 or MetaCyc_GJ7M_254_MONOMER | -
MNXR59710_i: R04777 | H(+) + CoA + p-Hydroxyphenylacetylglycine ⇌ glycine + 4-Hydroxyphenylacetyl-CoA | intracellular | 2.3.1.- | BCQ_1420 | -
MNXR41372_i: R03943 | H(+) + S-adenosyl-L-homocysteine + Hordenine ⇌ S-adenosyl-L-methionine + N-methyltyraminium | intracellular | 2.1.1.- | BCQ_1950 | -
MNXR2339_i: 4-fumarylacetoacetate fumarylhydrolase | H2O + 4-fumarylacetoacetate(2-) ⇌ H(+) + acetoacetate + fumarate(2-) | intracellular | 3.7.1.2 | MetaCyc_GJ7M_253_MONOMER or MetaCyc_GJ7M_1197_MONOMER | -